One subsystem of AGORA2 Salmonella enterica subsp enterica serovar Gallinarum str 287 91, a genome-scale metabolic model of Salmonella enterica subsp enterica serovar Gallinarum str 287 91, version 2.01: 7 reactions and 13 genes.

1. 2-Dehydro-3-deoxy-L-arabinonate hydro-lyase, EC 4.2.1.43
   2-Dehydro-3-deoxy-L-pentonate => 2,5-Dioxopentanoate + H2O  (cytosol)
   Genes: SG_RS10805 or WP_000048156.1

2. L-ascorbate 6-phosphate lactonase, EC 3.1.1.-
   L-ascorbate-6-phosphate + H2O => 3-keto-L-gulonate-6-phosphate + H+  (cytosol)
   Genes: SG_RS21365

3. galactarate dehydratase, EC 4.2.1.42
   D-Galactarate => 5-Dehydro-4-deoxy-D-glucarate + H2O  (cytosol)
   Genes: (SG_RS15835 or WP_000234695.1) or (SG_RS10745 or SG_RS10700 or WP_000822159.1 or WP_000697846.1 or SG_RS17845)

4. 5-Dehydro-4-deoxy-D-glucarate hydro-lyase (decarboxylating), irreversible
   5-Dehydro-4-deoxy-D-glucarate + H+ => 2,5-Dioxopentanoate + CO2 + H2O  (cytosol)
   Genes: WP_000565913.1

5. 5-dehydro-4-deoxyglucarate aldolase, EC 4.1.2.20
   5-Dehydro-4-deoxy-D-glucarate => 2-Hydroxy-3-oxopropanoate + Pyruvate  (cytosol)
   Genes: SG_RS15830

6. 2-dehydro-3-deoxyglucarate aldolase (EC 4.1.2.20)
   2-Hydroxy-3-oxopropanoate + Pyruvate <=> 2-Dehydro-3-deoxy-D-glucarate  (cytosol)
   Genes: SG_RS15830

7. L-Gulono-1,4-lactone lactonohydrolase
   L-gulono-1,4-lactone + H2O <=> L-gulonate + H+  (cytosol)
   Genes: WP_000560530.1

Genes: SG_RS10805, WP_000048156.1, SG_RS15830, SG_RS21365, WP_000565913.1, SG_RS15835, WP_000234695.1, SG_RS10745, SG_RS10700, WP_000822159.1, WP_000697846.1, SG_RS17845, WP_000560530.1

Subsystem: Ascorbate and aldarate metabolism